AGORA2 Clostridium hathewayi WAL 18680: Geraniol degradation
Organism: Clostridium hathewayi WAL 18680
3 reactions and 8 genes.

1. geranyl-diphosphate diphosphate-lyase [(3R)-linalool-forming] (GDPDPL)
   Geranyl diphosphate + H2O ⇌ (3R)-Linalool + Diphosphate  (cytosol)
   Genes: HMPREF9473_RS12995 or WP_006780581.1 or HMPREF9473_RS10550 or WP_006780094.1

2. geranial:NAD+ oxidoreductase (GRNLOR)
   H2O + NAD+ + trans-Citral ⇌ Geranic acid + 2 H+ + NADH  (cytosol)
   Genes: HMPREF9473_RS11860 or WP_006780350.1

3. 3-hydroxy-3-(4-methylpent-3-en-1-yl)glutaryl-CoA acetate-lyase (HMPGCOAAL)
   3-Hydroxy-3-(4-methylpent-3-en-1-yl)glutaryl-CoA ⇌ 7-Methyl-3-oxo-6-octenoyl-CoA + Acetate  (cytosol)
   Genes: WP_006783122.1 or HMPREF9473_RS25525

Genes: HMPREF9473_RS12995, WP_006780581.1, HMPREF9473_RS10550, WP_006780094.1, HMPREF9473_RS11860, WP_006780350.1, WP_006783122.1, HMPREF9473_RS25525